2-Acyl-sn-glycero-3-phosphoglycerol (N-C18:0) metabolism (SMP0680094)

Organism: Prevotella intermedia
Category: Metabolite Pathway / Metabolic
Propagated by homology from SMP0653541

Description:
The metabolism of 1-Acyl-sn-glycero-3-phosphoethanolamine compounds represents a tightly coordinated sequence of biosynthetic and degradative processes that connect lipid metabolism with central carbon pathways such as glycolysis. The pathway typically begins with the formation of glycerol 3-phosphate, generated through the NADPH-dependent reduction of dihydroxyacetone phosphate (DHAP) by glycerol-3-phosphate dehydrogenase, linking the lipid pathway to glycolytic intermediates. This glycerol 3-phosphate then serves as a foundational scaffold for phospholipid biosynthesis. In the first acylation step, glycerol-3-phosphate acyltransferase transfers an acyl group from a corresponding acyl-CoA (such as lauroyl-, myristoyl-, or palmitoyl-CoA) to the sn-1 position, producing a lysophosphatidic acid (LysoPA) species. A second acyl chain, typically unsaturated, is added at the sn-2 position by 1-acylglycerol-3-phosphate O-acyltransferase, forming a fully acylated phosphatidic acid (PA). This PA is then activated by CDP-diglyceride synthetase using cytidine triphosphate (CTP) to yield CDP-diacylglycerol (CDP-DG), a key intermediate in the biosynthesis of phospholipids. Through the action of phosphatidylserine synthase, L-serine is incorporated to form phosphatidylserine (PS), which is subsequently decarboxylated by phosphatidylserine decarboxylase to produce phosphatidylethanolamine (PE). This PE can then undergo N-acylation of its ethanolamine headgroup, catalyzed by phospholipase A1, which transfers an additional acyl group (often saturated) from an acyl-CoA to form 1-Acyl-sn-glycero-3-phosphoethanolamine (N-acyl-PE). At this point, the N-acyl-PE molecule may function as a membrane-associated signaling or structural lipid. However, it can also be routed back into central metabolism. Glycerophosphoryl diester phosphodiesterase hydrolyzes the compound to yield 1-acyl-sn-glycerol 3-phosphate, ethanolamine, and a proton. The liberated ethanolamine is further catabolized by ethanolamine ammonia-lyase, which converts it into acetaldehyde and ammonia. Acetaldehyde is then oxidized by acetaldehyde dehydrogenase in the presence of NAD⁺ and Coenzyme A to form acetyl-CoA, a core metabolic intermediate that feeds directly into the TCA cycle or glycolysis via the acetyl-CoA.